A KEGG organism pathway
Organism: Paenarthrobacter sp. YJN-D (Prokaryotes > Bacteria > Actinomycetota > Paenarthrobacter)
Projected from a reference pathway through KEGG orthologs, so not all of it need apply to this organism.
Only part of this genome's gene assignments is listed here.

## Genes
- dnaK (HMI60_17325): molecular chaperone DnaK [K04043]
- groL (HMI60_08780): (GenBank) chaperonin GroEL [K04077; EC 5.6.1.7]
- groL (HMI60_13915): (GenBank) chaperonin GroEL [K04077; EC 5.6.1.7]

Name of this pathway: Integrated stress response (ISR) signaling pathway - Paenarthrobacter sp. YJN-D
KEGG pathway payn04156
Class: Cellular Processes > Cell growth and death
